Reactions with no subsystem in Bacillus methanolicus MGA3 (part 2 of 2)
Subsystem of KBase model GCF_000724485.1, a genome-scale metabolic model of Bacillus methanolicus MGA3. It holds 266 reactions and 204 genes.

132. 10-methyl-trans-dodec-2-enoyl-ACP:NAD+ oxidoreductase (A-specific) (rxn05436_c0), EC 1.3.1.0
   NADH + H+ + 10-methyl-trans-dodec-2-enoyl-ACP -> NAD + 10-methyl-dodecanoyl-ACP  (cytosol)
   Genes: BMMGA3_RS04535

133. 8-methyl-trans-dec-2-enoyl-ACP:NADP+ oxidoreductase (A-specific) (rxn05370_c0), EC 1.3.1.0
   NADPH + H+ + 8-methyl-trans-dec-2-enoyl-ACP -> NADP + 8-methyl-decanoyl-ACP  (cytosol)
   Genes: BMMGA3_RS03355

134. 6-methyl-trans-oct-2-enoyl-ACP:NADP+ oxidoreductase (A-specific) (rxn05366_c0), EC 1.3.1.0
   NADPH + H+ + 6-methyl-trans-oct-2-enoyl-ACP -> NADP + 6-methyl-octanoyl-ACP  (cytosol)
   Genes: BMMGA3_RS03355

135. 4-methyl-trans-hex-2-enoyl-ACP:NAD+ oxidoreductase (A-specific) (rxn05433_c0), EC 1.3.1.0
   NADH + H+ + 4-methyl-trans-hex-2-enoyl-ACP -> NAD + 4-methyl-hexanoyl-ACP  (cytosol)
   Genes: BMMGA3_RS04535

136. citrate hydroxymutase (rxn00973_c0), EC 4.2.1.3
   Citrate <-> Isocitrate  (cytosol)
   Genes: BMMGA3_RS07040
   KEGG R01324

137. DNA replication (rxn13783_c0)
   -> DNA replication  (cytosol)
   Genes: BMMGA3_RS11620 and BMMGA3_RS00010 and BMMGA3_RS05895 and BMMGA3_RS00030 and BMMGA3_RS15290 and BMMGA3_RS07460 and BMMGA3_RS07455 and BMMGA3_RS00005 and BMMGA3_RS16115 and BMMGA3_RS00125 and BMMGA3_RS05805 and BMMGA3_RS00200 and BMMGA3_RS02730 and BMMGA3_RS10585 and BMMGA3_RS05690 and BMMGA3_RS01735 and BMMGA3_RS11450 and BMMGA3_RS10590 and BMMGA3_RS10350 and BMMGA3_RS00035 and BMMGA3_RS01730 and BMMGA3_RS12655 and BMMGA3_RS12525

138. aminopeptidase (rxn12637_c0), EC 3.4.13.18
   H2O + gly-asp-L <-> Glycine + L-Aspartate  (cytosol)
   Genes: (BMMGA3_RS01875 and BMMGA3_RS03180 and BMMGA3_RS00810) or BMMGA3_RS13655 or BMMGA3_RS11050 or BMMGA3_RS03840

139. Gly-Phe aminopeptidase (rxn12846_c0), EC 3.4.11.2
   H2O + Gly-Phe <-> Glycine + L-Phenylalanine  (cytosol)
   Genes: (BMMGA3_RS01875 and BMMGA3_RS03180 and BMMGA3_RS00810) or BMMGA3_RS13655 or BMMGA3_RS11050 or BMMGA3_RS03840

140. aminopeptidase (rxn12641_c0), EC 3.4.13.18
   H2O + L-alanylglycine <-> Glycine + L-Alanine  (cytosol)
   Genes: (BMMGA3_RS01875 and BMMGA3_RS03180 and BMMGA3_RS00810) or BMMGA3_RS13655 or BMMGA3_RS11050 or BMMGA3_RS03840

141. Gly-Try aminopeptidase (rxn12847_c0), EC 3.4.11.2
   H2O + Gly-Tyr <-> Glycine + L-Tyrosine  (cytosol)
   Genes: (BMMGA3_RS01875 and BMMGA3_RS03180 and BMMGA3_RS00810) or BMMGA3_RS13655 or BMMGA3_RS11050 or BMMGA3_RS03840

142. aminopeptidase (rxn12646_c0), EC 3.4.13.18
   H2O + Gly-Gln <-> Glycine + L-Glutamine  (cytosol)
   Genes: (BMMGA3_RS01875 and BMMGA3_RS03180 and BMMGA3_RS00810) or BMMGA3_RS13655 or BMMGA3_RS11050 or BMMGA3_RS03840

143. Gly-Cys aminopeptidase (rxn12844_c0), EC 3.4.11.2
   H2O + Gly-Cys <-> Glycine + L-Cysteine  (cytosol)
   Genes: (BMMGA3_RS01875 and BMMGA3_RS03180 and BMMGA3_RS00810) or BMMGA3_RS13655 or BMMGA3_RS11050 or BMMGA3_RS03840

144. methionyl aminopeptidase (rxn12634_c0)
   H2O + gly-glu-L <-> L-Glutamate + Glycine  (cytosol)
   Genes: (BMMGA3_RS01875 and BMMGA3_RS03180 and BMMGA3_RS00810) or BMMGA3_RS13655 or BMMGA3_RS11050 or BMMGA3_RS03840

145. 10-Formyltetrahydrofolate:L-glutamate ligase (ADP-forming) (rxn01210_c0), EC 6.3.2.12, 6.3.2.17
   ATP + L-Glutamate + 10-Formyltetrahydrofolate -> ADP + Phosphate + H+ + 10-Formyl-THF-L-glutamate  (cytosol)
   Genes: BMMGA3_RS12190
   KEGG R01654

146. methionyl aminopeptidase (rxn12640_c0)
   H2O + ala-L-glu-L <-> L-Glutamate + L-Alanine  (cytosol)
   Genes: (BMMGA3_RS01875 and BMMGA3_RS03180 and BMMGA3_RS00810) or BMMGA3_RS13655 or BMMGA3_RS11050 or BMMGA3_RS03840

147. 4-Hydroxy-L-glutamate:2-oxoglutarate aminotransferase (rxn02339_c0), EC 2.6.1.23
   2-Oxoglutarate + 4-Hydroxy-L-glutamate <-> L-Glutamate + 4-Hydroxy-2-oxoglutarate  (cytosol)
   Genes: BMMGA3_RS14840 and BMMGA3_RS09345 and BMMGA3_RS02085 and BMMGA3_RS07905 and BMMGA3_RS10160
   KEGG R03266

148. methionyl aminopeptidase (rxn12644_c0)
   H2O + ala-L-Thr-L <-> L-Alanine + L-Threonine  (cytosol)
   Genes: (BMMGA3_RS01875 and BMMGA3_RS03180 and BMMGA3_RS00810) or BMMGA3_RS13655 or BMMGA3_RS11050 or BMMGA3_RS03840

149. aminopeptidase (rxn12639_c0), EC 3.4.13.18
   H2O + Ala-Gln <-> L-Alanine + L-Glutamine  (cytosol)
   Genes: (BMMGA3_RS01875 and BMMGA3_RS03180 and BMMGA3_RS00810) or BMMGA3_RS13655 or BMMGA3_RS11050 or BMMGA3_RS03840

150. aminopeptidase (rxn12633_c0), EC 3.4.13.18
   H2O + ala-L-asp-L <-> L-Alanine + L-Aspartate  (cytosol)
   Genes: (BMMGA3_RS01875 and BMMGA3_RS03180 and BMMGA3_RS00810) or BMMGA3_RS13655 or BMMGA3_RS11050 or BMMGA3_RS03840

151. aminopeptidase (rxn12642_c0), EC 3.4.13.18
   H2O + Ala-His <-> L-Alanine + L-Histidine  (cytosol)
   Genes: (BMMGA3_RS01875 and BMMGA3_RS03180 and BMMGA3_RS00810) or BMMGA3_RS13655 or BMMGA3_RS11050 or BMMGA3_RS03840

152. methionyl aminopeptidase (rxn12636_c0)
   H2O + H+ + met-L-ala-L <-> L-Alanine + L-Methionine  (cytosol)
   Genes: (BMMGA3_RS01875 and BMMGA3_RS03180 and BMMGA3_RS00810) or BMMGA3_RS13655 or BMMGA3_RS11050 or BMMGA3_RS03840

153. aminopeptidase (rxn12635_c0), EC 3.4.13.18
   H2O + Gly-Met <-> Glycine + L-Methionine  (cytosol)
   Genes: (BMMGA3_RS01875 and BMMGA3_RS03180 and BMMGA3_RS00810) or BMMGA3_RS13655 or BMMGA3_RS11050 or BMMGA3_RS03840

154. Gly-Leu aminopeptidase (rxn12845_c0), EC 3.4.11.2
   H2O + Gly-Leu <-> Glycine + L-Leucine  (cytosol)
   Genes: (BMMGA3_RS01875 and BMMGA3_RS03180 and BMMGA3_RS00810) or BMMGA3_RS13655 or BMMGA3_RS11050 or BMMGA3_RS03840

155. methionyl aminopeptidase (rxn12645_c0)
   H2O + gly-asn-L <-> Glycine + L-Asparagine  (cytosol)
   Genes: (BMMGA3_RS01875 and BMMGA3_RS03180 and BMMGA3_RS00810) or BMMGA3_RS13655 or BMMGA3_RS11050 or BMMGA3_RS03840

156. anteisopentadecanoyl-UDP-glucosyltransferase (monoglucosyl) (rxn10287_c0)
   UDP-glucose + 1,2-Dianteisopentadecanoyl-sn-glycerol <-> UDP + Monoglucosyl-1,2 dianteisopentadecanoylglycerol  (cytosol)
   Genes: BMMGA3_RS02340 and BMMGA3_RS09200 and BMMGA3_RS13505 and BMMGA3_RS09895

157. anteisopentadecanoyl-UDP-glucosyltransferase (diglucosyl) (rxn10278_c0)
   UDP-glucose + Monoglucosyl-1,2 dianteisopentadecanoylglycerol <-> UDP + Diglucosyl-1,2 dianteisopentadecanoylglycerol  (cytosol)
   Genes: BMMGA3_RS02340 and BMMGA3_RS09200 and BMMGA3_RS13505 and BMMGA3_RS09895

158. Methyltransferase (rxn11944_c0), EC 2.1.1.-
   S-Adenosyl-homocysteine + H+ + 5-Methyltetrahydropteroyltri-L-glutamate <-> S-Adenosyl-L-methionine + Tetrahydropteroyltri-L-glutamate  (cytosol)
   Genes: BMMGA3_RS08330

159. 14-methyl-trans-pentadec-2-enoyl-ACP:NADP+ oxidoreductase (A-specific) (rxn05432_c0), EC 1.3.1.0
   NADPH + H+ + 14-methyl-trans-pentadec-2-enoyl-ACP -> NADP + 14-methyl-pentadecanoyl-ACP  (cytosol)
   Genes: BMMGA3_RS03355

160. anteisoheptadecanoyl-UDP-glucosyltransferase (monoglucosyl) (rxn10284_c0)
   UDP-glucose + 1,2-Dianteisoheptadecanoyl-sn-glycerol <-> UDP + Monoglucosyl-1,2 dianteisoheptadecanoylglycerol  (cytosol)
   Genes: BMMGA3_RS02340 and BMMGA3_RS09200 and BMMGA3_RS13505 and BMMGA3_RS09895

161. anteisoheptadecanoyl-UDP-glucosyltransferase (diglucosyl) (rxn10275_c0)
   UDP-glucose + Monoglucosyl-1,2 dianteisoheptadecanoylglycerol <-> UDP + Diglucosyl-1,2 dianteisoheptadecanoylglycerol  (cytosol)
   Genes: BMMGA3_RS02340 and BMMGA3_RS09200 and BMMGA3_RS13505 and BMMGA3_RS09895

162. anteisoheptadecanoyl-lipoteichoic acid synthesis (n=24), linked, unsubstituted (rxn10293_c0), EC 2.7.8.12
   24 CDPglycerol + Diglucosyl-1,2 dianteisoheptadecanoylglycerol -> 24 CMP + 24 H+ + Anteisoheptadecanoyllipoteichoic acid (n=24), linked, unsubstituted  (cytosol)

163. anteisoheptadecanoyl-lipoteichoic acid synthesis (n=24), linked, N-acetylglucosamine substituted (rxn10311_c0), EC 2.7.8.-
   24 UDP-N-acetylglucosamine + Anteisoheptadecanoyllipoteichoic acid (n=24), linked, unsubstituted <-> 24 UDP + Anteisoheptadecanoyllipoteichoic acid (n=24), linked, N-acetyl-D-glucosamine  (cytosol)
   Genes: BMMGA3_RS14650

164. anteisoheptadecanoyl-lipoteichoic acid synthesis (n=24), unlinked, D-alanine substituted (rxn10320_c0)
   24 ATP + 24 D-Alanine + Anteisoheptadecanoyllipoteichoic acid (n=24), linked, unsubstituted -> 24 PPi + 24 AMP + 48 H+ + Anteisoheptadecanoyllipoteichoic acid (n=24), linked, D-alanine substituted  (cytosol)

165. anteisoheptadecanoyl-lipoteichoic acid synthesis (n=24), linked, glucose substituted (rxn10302_c0), EC 2.4.1.52
   24 UDP-glucose + Anteisoheptadecanoyllipoteichoic acid (n=24), linked, unsubstituted -> 24 UDP + Anteisoheptadecanoyllipoteichoic acid (n=24), linked, glucose substituted  (cytosol)

166. 10-methyl-trans-undec-2-enoyl-ACP:NADP+ oxidoreductase (A-specific) (rxn05424_c0), EC 1.3.1.0
   NADPH + H+ + 10-methyl-trans-undec-2-enoyl-ACP -> NADP + 10-methyl-undecanoyl-ACP  (cytosol)
   Genes: BMMGA3_RS03355

167. 10-methyl-undecanoyl-ACP:malonyl-[acyl-carrier-protein] C-acyltransferase (decarboxylating) (rxn05425_c0), EC 2.3.1.0
   Malonyl-acyl-carrierprotein- + 10-methyl-undecanoyl-ACP -> CO2 + ACP + 12-methyl-3-oxo-tridecanoyl-ACP  (cytosol)
   Genes: BMMGA3_RS04405 and BMMGA3_RS04410

168. 12-methyl-3-oxo-tridecanoyl-ACP:NADP+ oxidoreductase (rxn05426_c0), EC 1.1.1.0
   NADPH + H+ + 12-methyl-3-oxo-tridecanoyl-ACP <-> NADP + 12-methyl-3-hydroxy-tridecanoyl-ACP  (cytosol)
   Genes: BMMGA3_RS07765 and BMMGA3_RS06290 and BMMGA3_RS04990 and BMMGA3_RS05790 and BMMGA3_RS09585

169. NAD kinase (dTTP) (rxn10060_c0), EC 2.7.1.23
   NAD + TTP <-> NADP + H+ + dTDP  (cytosol)
   Genes: BMMGA3_RS04520

170. palmitoyl-lipoteichoic acid synthesis (n=24), linked, N-acetylglucosamine substituted (rxn10307_c0), EC 2.7.8.-
   24 UDP-N-acetylglucosamine + Palmitoyllipoteichoic acid (n=24), linked, unsubstituted <-> 24 UDP + Palmitoyllipoteichoic acid (n=24), linked, N-acetyl-D-glucosamine  (cytosol)
   Genes: BMMGA3_RS14650

171. methionyl aminopeptidase (rxn12638_c0)
   H2O + gly-pro-L -> Glycine + L-Proline  (cytosol)
   Genes: (BMMGA3_RS01875 and BMMGA3_RS03180 and BMMGA3_RS00810) or BMMGA3_RS13655 or BMMGA3_RS11050 or BMMGA3_RS03840

172. (S)-2-methylbutanoyl-CoA:oxygen 2,3-oxidoreductase (rxn02268_c0), EC 1.3.99.2
   O2 + 2 2-Methylbutyryl-CoA -> 2 H2O + 2 Tiglyl-CoA  (cytosol)
   Genes: BMMGA3_RS01855 and BMMGA3_RS15625 and BMMGA3_RS08265 and BMMGA3_RS13925 and BMMGA3_RS15630 and BMMGA3_RS08170 and BMMGA3_RS07730 and BMMGA3_RS11440

173. FACOAL150(anteiso) (rxn05248_c0), EC 6.2.1.3
   ATP + CoA + fa4 -> PPi + AMP + fa4coa  (cytosol)
   Genes: BMMGA3_RS12425 and BMMGA3_RS02425

174. 8-methyl-trans-non-2-enoyl-ACP:NADP+ oxidoreductase (A-specific) (rxn05420_c0), EC 1.3.1.0
   NADPH + H+ + 8-methyl-trans-non-2-enoyl-ACP -> NADP + 8-methyl-nonanoyl-ACP  (cytosol)
   Genes: BMMGA3_RS03355

175. 8-methyl-nonanoyl-ACP:malonyl-[acyl-carrier-protein] C-acyltransferase (decarboxylating) (rxn05421_c0), EC 2.3.1.0
   Malonyl-acyl-carrierprotein- + 8-methyl-nonanoyl-ACP -> CO2 + ACP + 10-methyl-3-oxo-undecanoyl-ACP  (cytosol)
   Genes: BMMGA3_RS04405 and BMMGA3_RS04410

176. 10-methyl-3-oxo-undecanoyl-ACP:NADP+ oxidoreductase (rxn05422_c0), EC 1.1.1.0
   NADPH + H+ + 10-methyl-3-oxo-undecanoyl-ACP <-> NADP + 10-methyl-3-hydroxy-undecanoyl-ACP  (cytosol)
   Genes: BMMGA3_RS07765 and BMMGA3_RS06290 and BMMGA3_RS04990 and BMMGA3_RS05790 and BMMGA3_RS09585

177. 6-methyl-trans-hept-2-enoyl-ACP:NADP+ oxidoreductase (A-specific) (rxn05416_c0), EC 1.3.1.0
   NADPH + H+ + 6-methyl-trans-hept-2-enoyl-ACP -> NADP + 6-methyl-heptanoyl-ACP  (cytosol)
   Genes: BMMGA3_RS03355

178. 6-methyl-heptanoyl-ACP:malonyl-[acyl-carrier-protein] C-acyltransferase (decarboxylating) (rxn05417_c0), EC 2.3.1.0
   Malonyl-acyl-carrierprotein- + 6-methyl-heptanoyl-ACP -> CO2 + ACP + 8-methyl-3-oxo-nonanoyl-ACP  (cytosol)
   Genes: BMMGA3_RS04405 and BMMGA3_RS04410

179. 8-methyl-3-oxo-nonanoyl-ACP:NADP+ oxidoreductase (rxn05418_c0), EC 1.1.1.0
   NADPH + H+ + 8-methyl-3-oxo-nonanoyl-ACP <-> NADP + 8-methyl-3-hydroxy-nonanoyl-ACP  (cytosol)
   Genes: BMMGA3_RS07765 and BMMGA3_RS06290 and BMMGA3_RS05790 and BMMGA3_RS04990 and BMMGA3_RS09585

180. anteisopentadecanoyl-lipoteichoic acid synthesis (n=24), linked, N-acetylglucosamine substituted (rxn10314_c0), EC 2.7.8.-
   24 UDP-N-acetylglucosamine + Anteisopentadecanoyllipoteichoic acid (n=24), linked, unsubstituted <-> 24 UDP + Anteisopentadecanoyllipoteichoic acid (n=24), linked, N-acetyl-D-glucosamine  (cytosol)
   Genes: BMMGA3_RS14650

181. NCAIR synthetase and NCAIR mutase (rxn05229_c0)
   ATP + H2CO3 + AIR -> ADP + Phosphate + H+ + 5'-Phosphoribosyl-4-carboxy-5-aminoimidazole  (cytosol)
   Genes: BMMGA3_RS01650 and BMMGA3_RS01645

182. FMN-dependent monooxygenase (hexanesulfonate) (rxn10067_c0)
   O2 + FMNH2 + hexanesulfonate -> H2O + FMN + H+ + Sulfite + hexanal  (cytosol)
   Genes: BMMGA3_RS07705

183. sulphite reductase (rxn05902_c0), EC 1.8.7.1
   3 H2O + H2S + 3 Oxidizedferredoxin <-> 6 H+ + Sulfite + 3 Reducedferredoxin  (cytosol)
   Genes: BMMGA3_RS02540

184. 14-methyl-trans-pentadec-2-enoyl-ACP:NAD+ oxidoreductase (A-specific) (rxn05450_c0), EC 1.3.1.0
   NADH + H+ + 14-methyl-trans-pentadec-2-enoyl-ACP -> NAD + 14-methyl-pentadecanoyl-ACP  (cytosol)
   Genes: BMMGA3_RS04535

185. 4-amino-5-hydroxymethyl-2-methylpyrimidine synthetase (rxn09997_c0)
   H2O + AIR <-> 0.5 O2 + Phosphate + H+ + Glycolaldehyde + Toxopyrimidine  (cytosol)
   Genes: BMMGA3_RS01790

186. Acetyl-CoA:carbon-dioxide ligase (ADP-forming) (rxn06673_c0), EC 6.4.1.2
   Acetyl-CoA + Carboxybiotin-carboxyl-carrier protein -> Malonyl-CoA + Holo-[carboxylase]  (cytosol)
   Genes: BMMGA3_RS12640 and BMMGA3_RS12635 and BMMGA3_RS10820
   KEGG R04386

187. 10-methyl-trans-undec-2-enoyl-ACP:NAD+ oxidoreductase (A-specific) (rxn05448_c0), EC 1.3.1.0
   NADH + H+ + 10-methyl-trans-undec-2-enoyl-ACP -> NAD + 10-methyl-undecanoyl-ACP  (cytosol)
   Genes: BMMGA3_RS04535

188. 6-methyl-trans-hept-2-enoyl-ACP:NAD+ oxidoreductase (A-specific) (rxn05446_c0), EC 1.3.1.0
   NADH + H+ + 6-methyl-trans-hept-2-enoyl-ACP -> NAD + 6-methyl-heptanoyl-ACP  (cytosol)
   Genes: BMMGA3_RS04535

189. guanylate kinase (GMP:dATP) (rxn09562_c0)
   H+ + dATP + GMP <-> GDP + dADP  (cytosol)
   Genes: BMMGA3_RS05675

190. RNA transcription (rxn13784_c0)
   -> RNA transcription  (cytosol)
   Genes: BMMGA3_RS16045 and BMMGA3_RS11445 and BMMGA3_RS16050 and BMMGA3_RS05845 and BMMGA3_RS16200 and BMMGA3_RS00665 and BMMGA3_RS05800 and BMMGA3_RS00660 and BMMGA3_RS10195 and BMMGA3_RS06145 and BMMGA3_RS00840

191. isotetradecanoyl-UDP-glucosyltransferase (monoglucosyl) (rxn10285_c0)
   UDP-glucose + 1,2-Diisotetradecanoyl-sn-glycerol <-> UDP + Monoglucosyl-1,2 diisotetradecanoylglycerol  (cytosol)
   Genes: BMMGA3_RS02340 and BMMGA3_RS09200 and BMMGA3_RS13505 and BMMGA3_RS09895

192. isotetradecanoyl-UDP-glucosyltransferase (diglucosyl) (rxn10276_c0)
   UDP-glucose + Monoglucosyl-1,2 diisotetradecanoylglycerol <-> UDP + Diglucosyl-1,2 diisotetradecanoylglycerol  (cytosol)
   Genes: BMMGA3_RS02340 and BMMGA3_RS09200 and BMMGA3_RS13505 and BMMGA3_RS09895

193. Ferrocytochrome-c:oxygen oxidoreductase (rxn00058_c0), EC 1.7.2.1, 1.9.3.1
   O2 + 4 H+ + 4 Cytochrome c2+ <-> 2 H2O + 4 Cytochrome c3+  (cytosol)
   Genes: BMMGA3_RS05275 or BMMGA3_RS05290 or BMMGA3_RS05280 or BMMGA3_RS05285
   KEGG R00081

194. aldehyde dehydrogenase (aminoacetaldehyde, NAD) (rxn05735_c0)
   H2O + NAD + Aminoacetaldehyde -> NADH + Glycine + 2 H+  (cytosol)
   Genes: BMMGA3_RS08045 and BMMGA3_RS02450 and BMMGA3_RS04825

195. aminopeptidase (rxn12643_c0), EC 3.4.13.18
   H2O + Ala-Leu -> L-Alanine + L-Leucine  (cytosol)
   Genes: (BMMGA3_RS01875 and BMMGA3_RS03180 and BMMGA3_RS00810) or BMMGA3_RS13655 or BMMGA3_RS11050 or BMMGA3_RS03840

196. FACOAL170(anteiso) (rxn05251_c0), EC 6.2.1.3
   ATP + CoA + fa12 -> PPi + AMP + fa12coa  (cytosol)
   Genes: BMMGA3_RS12425 and BMMGA3_RS02425

197. Protein biosynthesis (rxn13782_c0)
   -> Protein biosynthesis  (cytosol)
   Genes: BMMGA3_RS00650 and BMMGA3_RS00600 and BMMGA3_RS00460 and BMMGA3_RS12515 and BMMGA3_RS05585 and BMMGA3_RS00790 and BMMGA3_RS04425 and BMMGA3_RS16090 and BMMGA3_RS11615 and BMMGA3_RS15560 and BMMGA3_RS00680 and BMMGA3_RS00720 and BMMGA3_RS00385 and BMMGA3_RS16205 and BMMGA3_RS00640 and BMMGA3_RS12035 and BMMGA3_RS00695 and BMMGA3_RS10155 and BMMGA3_RS16110 and BMMGA3_RS00830 and BMMGA3_RS00745 and BMMGA3_RS05400 and BMMGA3_RS00765 and BMMGA3_RS12045 and BMMGA3_RS00725 and BMMGA3_RS00645 and BMMGA3_RS15660 and BMMGA3_RS01765 and BMMGA3_RS00590 and BMMGA3_RS00775 and BMMGA3_RS02150 and BMMGA3_RS11855 and BMMGA3_RS12835 and BMMGA3_RS05850 and BMMGA3_RS05700 and BMMGA3_RS00870 and BMMGA3_RS12460 and BMMGA3_RS00715 and BMMGA3_RS00710 and BMMGA3_RS00750 and BMMGA3_RS00875 and BMMGA3_RS00735 and BMMGA3_RS00835 and BMMGA3_RS12465 and BMMGA3_RS11850 and BMMGA3_RS00705 and BMMGA3_RS06185 and BMMGA3_RS05745 and BMMGA3_RS00755 and BMMGA3_RS01770 and BMMGA3_RS12195 and BMMGA3_RS00760 and BMMGA3_RS12505 and BMMGA3_RS13055 and BMMGA3_RS00780 and BMMGA3_RS00785 and BMMGA3_RS00235 and BMMGA3_RS00675 and BMMGA3_RS00825 and BMMGA3_RS16120 and BMMGA3_RS12825 and BMMGA3_RS12500 and BMMGA3_RS00740 and BMMGA3_RS02195 and BMMGA3_RS11545 and BMMGA3_RS00845 and BMMGA3_RS00770 and BMMGA3_RS11790 and BMMGA3_RS06085 and BMMGA3_RS00700 and BMMGA3_RS11255 and BMMGA3_RS05825 and BMMGA3_RS00795 and BMMGA3_RS01775 and BMMGA3_RS00730 and BMMGA3_RS00095

198. stearoyl-UDP-glucosyltransferase (monoglucosyl) (rxn10282_c0)
   UDP-glucose + 1,2-Diacyl-sn-glycerol dioctadecanoyl <-> UDP + Monoglucosyl-1,2 distearoylglycerol  (cytosol)
   Genes: BMMGA3_RS02340 and BMMGA3_RS09200 and BMMGA3_RS13505 and BMMGA3_RS09895

199. stearoyl-UDP-glucosyltransferase (diglucosyl) (rxn10273_c0)
   UDP-glucose + Monoglucosyl-1,2 distearoylglycerol <-> UDP + Diglucosyl-1,2 distearoylglycerol  (cytosol)
   Genes: BMMGA3_RS02340 and BMMGA3_RS09200 and BMMGA3_RS13505 and BMMGA3_RS09895

200. stearoyl-lipoteichoic acid synthesis (n=24), linked, unsubstituted (rxn10291_c0), EC 2.7.8.12
   24 CDPglycerol + Diglucosyl-1,2 distearoylglycerol -> 24 CMP + 24 H+ + Stearoyllipoteichoic acid (n=24), linked, unsubstituted  (cytosol)

201. stearoyl-lipoteichoic acid synthesis (n=24), linked, N-acetylglucosamine substituted (rxn10309_c0), EC 2.7.8.-
   24 UDP-N-acetylglucosamine + Stearoyllipoteichoic acid (n=24), linked, unsubstituted <-> 24 UDP + Stearoyllipoteichoic acid (n=24), linked, N-acetyl-D-glucosamine  (cytosol)
   Genes: BMMGA3_RS14650

202. stearoyl-lipoteichoic acid synthesis (n=24), linked, glucose substituted (rxn10300_c0), EC 2.4.1.52
   24 UDP-glucose + Stearoyllipoteichoic acid (n=24), linked, unsubstituted -> 24 UDP + Stearoyllipoteichoic acid (n=24), linked, glucose substituted  (cytosol)

203. stearoyl-lipoteichoic acid synthesis (n=24), unlinked, D-alanine substituted (rxn10318_c0)
   24 ATP + 24 D-Alanine + Stearoyllipoteichoic acid (n=24), linked, unsubstituted -> 24 PPi + 24 AMP + 48 H+ + Stearoyllipoteichoic acid (n=24), linked, D-alanine substituted  (cytosol)

204. Octodecanoyl-ACP:NADP+ oxidoreductase (A-specific) (rxn05463_c0), EC 1.3.1.0
   NADPH + H+ + trans-Octodec-2-enoyl-ACP -> NADP + Octodecanoyl-ACP  (cytosol)
   Genes: BMMGA3_RS03355

205. 4-methyl-trans-pent-2-enoyl-ACP:NADP+ oxidoreductase (A-specific) (rxn05412_c0), EC 1.3.1.0
   NADPH + H+ + 4-methyl-trans-pent-2-enoyl-ACP -> NADP + 4-methyl-pentanoyl-ACP  (cytosol)
   Genes: BMMGA3_RS03355

206. 4-methyl-pentanoyl-ACP:malonyl-[acyl-carrier-protein] C-acyltransferase (decarboxylating) (rxn05413_c0), EC 2.3.1.0
   Malonyl-acyl-carrierprotein- + 4-methyl-pentanoyl-ACP -> CO2 + ACP + 6-methyl-3-oxo-heptanoyl-ACP  (cytosol)
   Genes: BMMGA3_RS04405 and BMMGA3_RS04410

207. 6-methyl-3-oxo-heptanoyl-ACP:NADP+ oxidoreductase (rxn05414_c0), EC 1.1.1.0
   NADPH + H+ + 6-methyl-3-oxo-heptanoyl-ACP <-> NADP + 6-methyl-3-hydroxy-heptanoyl-ACP  (cytosol)
   Genes: BMMGA3_RS07765 and BMMGA3_RS06290 and BMMGA3_RS04990 and BMMGA3_RS05790 and BMMGA3_RS09585

208. 12-methyl-trans-tridec-2-enoyl-ACP:NADP+ oxidoreductase (A-specific) (rxn05428_c0), EC 1.3.1.0
   NADPH + H+ + 12-methyl-trans-tridec-2-enoyl-ACP -> NADP + 12-methyl-tridecanoyl-ACP  (cytosol)
   Genes: BMMGA3_RS03355

209. 12-methyl-tridecanoyl-ACP:malonyl-[acyl-carrier-protein] C-acyltransferase (decarboxylating) (rxn05429_c0), EC 2.3.1.0
   Malonyl-acyl-carrierprotein- + 12-methyl-tridecanoyl-ACP -> CO2 + ACP + 14-methyl-3-oxo-pentadecanoyl-ACP  (cytosol)
   Genes: BMMGA3_RS04405 and BMMGA3_RS04410

210. 14-methyl-3-oxo-pentadecanoyl-ACP:NADP+ oxidoreductase (rxn05430_c0), EC 1.1.1.0
   NADPH + H+ + 14-methyl-3-oxo-pentadecanoyl-ACP <-> NADP + 14-methyl-3-hydroxy-pentadecanoyl-ACP  (cytosol)
   Genes: BMMGA3_RS07765 and BMMGA3_RS06290 and BMMGA3_RS04990 and BMMGA3_RS05790 and BMMGA3_RS09585

211. FMNH2-dependent monooxygenase (butanesulfonate) (rxn08470_c0), EC 1.14.14.5
   O2 + FMNH2 + butanesulfonate -> H2O + FMN + H+ + Sulfite + Butanal  (cytosol)
   Genes: BMMGA3_RS07705

212. ATP:D-fructose 6-phosphotransferase (rxn00547_c0), EC 2.7.1.1, 2.7.1.4
   ATP + D-Fructose <-> ADP + H+ + D-fructose-6-phosphate  (cytosol)
   Genes: BMMGA3_RS03745
   KEGG R00760

213. D-mannose-6-phosphate aldose-ketose-isomerase (rxn00559_c0), EC 5.3.1.8
   D-mannose-6-phosphate <-> D-fructose-6-phosphate  (cytosol)
   Genes: BMMGA3_RS14890 and BMMGA3_RS14990
   KEGG R00772

214. D-glucose-6-phosphate aldose-ketose-isomerase (rxn00558_c0), EC 5.3.1.9
   D-glucose-6-phosphate <-> D-fructose-6-phosphate  (cytosol)
   Genes: BMMGA3_RS06955 and BMMGA3_RS13565
   KEGG R00771

215. isoheptadecanoyl-UDP-glucosyltransferase (monoglucosyl) (rxn10283_c0)
   UDP-glucose + 1,2-Diisoheptadecanoyl-sn-glycerol <-> UDP + Monoglucosyl-1,2 diisoheptadecanoylglycerol  (cytosol)
   Genes: BMMGA3_RS02340 and BMMGA3_RS09200 and BMMGA3_RS13505 and BMMGA3_RS09895

216. isoheptadecanoyl-UDP-glucosyltransferase (diglucosyl) (rxn10274_c0)
   UDP-glucose + Monoglucosyl-1,2 diisoheptadecanoylglycerol <-> UDP + Diglucosyl-1,2 diisoheptadecanoylglycerol  (cytosol)
   Genes: BMMGA3_RS02340 and BMMGA3_RS09200 and BMMGA3_RS13505 and BMMGA3_RS09895

217. isoheptadecanoyl-lipoteichoic acid synthesis (n=24), linked, unsubstituted (rxn10292_c0), EC 2.7.8.12
   24 CDPglycerol + Diglucosyl-1,2 diisoheptadecanoylglycerol -> 24 CMP + 24 H+ + Isoheptadecanoyllipoteichoic acid (n=24), linked, unsubstituted  (cytosol)

218. isoheptadecanoyl-lipoteichoic acid synthesis (n=24), linked, N-acetylglucosamine substituted (rxn10310_c0), EC 2.7.8.-
   24 UDP-N-acetylglucosamine + Isoheptadecanoyllipoteichoic acid (n=24), linked, unsubstituted <-> 24 UDP + Isoheptadecanoyllipoteichoic acid (n=24), linked, N-acetyl-D-glucosamine  (cytosol)
   Genes: BMMGA3_RS14650

219. isoheptadecanoyl-lipoteichoic acid synthesis (n=24), unlinked, D-alanine substituted (rxn10319_c0)
   24 ATP + 24 D-Alanine + Isoheptadecanoyllipoteichoic acid (n=24), linked, unsubstituted -> 24 PPi + 24 AMP + 48 H+ + Isoheptadecanoyllipoteichoic acid (n=24), linked, D-alanine substituted  (cytosol)

220. isoheptadecanoyl-lipoteichoic acid synthesis (n=24), linked, glucose substituted (rxn10301_c0), EC 2.4.1.52
   24 UDP-glucose + Isoheptadecanoyllipoteichoic acid (n=24), linked, unsubstituted -> 24 UDP + Isoheptadecanoyllipoteichoic acid (n=24), linked, glucose substituted  (cytosol)

221. teichuronic acid (n=45), unlinked, GalNAc-GlcA repeated (rxn09996_c0)
   45 UDPglucuronate + 45 UDP-N-acetyl-D-galactosamine <-> 45 UDP + 45 UMP + teichuronic acid (GlcA + GalNac, 45 repeating unit)  (cytosol)
   Genes: BMMGA3_RS06805

222. 2-Acetolactate methylmutase (rxn02187_c0), EC 5.4.99.3
   ALCTT <-> 2-Oxo-3-hydroxyisovalerate  (cytosol)
   Genes: BMMGA3_RS12300
   KEGG R03052

223. 3-Oxooctodecanoyl-ACP:malonyl-[acyl-carrier-protein] C-acyltransferase (decarboxylating) (rxn05460_c0), EC 2.3.1.0
   hexadecanoyl-acp + Malonyl-acyl-carrierprotein- -> CO2 + ACP + 3-Oxooctodecanoyl-ACP  (cytosol)
   Genes: BMMGA3_RS04405 and BMMGA3_RS04410

224. 3-Hydroxyoctodecanoyl-ACP:NADP+ oxidoreductase (rxn05461_c0), EC 1.1.1.0
   NADPH + H+ + 3-Oxooctodecanoyl-ACP <-> NADP + 3-Hydroxyoctodecanoyl-ACP  (cytosol)
   Genes: BMMGA3_RS07765 and BMMGA3_RS06290 and BMMGA3_RS05790 and BMMGA3_RS04990 and BMMGA3_RS09585

225. isopentadecanoyl-lipoteichoic acid synthesis (n=24), linked, N-acetylglucosamine substituted (rxn10313_c0), EC 2.7.8.-
   24 UDP-N-acetylglucosamine + Isopentadecanoyllipoteichoic acid (n=24), linked, unsubstituted <-> 24 UDP + Isopentadecanoyllipoteichoic acid (n=24), linked, N-acetyl-D-glucosamine  (cytosol)
   Genes: BMMGA3_RS14650

226. rxn04132 (rxn04132_c0)
   H2O + 5-Hydroxyisourate -> CO2 + H+ + (R)-Allantoin  (cytosol)
   KEGG R06063

227. FACOAL140(ISO) (rxn05247_c0), EC 6.2.1.3
   ATP + CoA + fa1 -> PPi + AMP + fa1coa  (cytosol)
   Genes: BMMGA3_RS12425 and BMMGA3_RS02425

228. Nitrous-oxide:(acceptor) oxidoreductase (NO-forming) (rxn11932_c0), EC 1.7.99.7
   Quinol + 2 NO <-> H2O + Chinone + Nitrous oxide  (cytosol)
   Genes: BMMGA3_RS15185

229. 4-methyl-trans-pent-2-enoyl-ACP:NAD+ oxidoreductase (A-specific) (rxn05445_c0), EC 1.3.1.0
   NADH + H+ + 4-methyl-trans-pent-2-enoyl-ACP -> NAD + 4-methyl-pentanoyl-ACP  (cytosol)
   Genes: BMMGA3_RS04535

230. 12-methyl-trans-tridec-2-enoyl-ACP:NAD+ oxidoreductase (A-specific) (rxn05449_c0), EC 1.3.1.0
   NADH + H+ + 12-methyl-trans-tridec-2-enoyl-ACP -> NAD + 12-methyl-tridecanoyl-ACP  (cytosol)
   Genes: BMMGA3_RS04535

231. Glycerone phosphate phosphohydrolase (alkaline optimum) (rxn00743_c0), EC 3.1.3.1, 3.1.3.2
   H2O + Glycerone-phosphate -> Phosphate + Glycerone  (cytosol)
   Genes: BMMGA3_RS03380 and BMMGA3_RS09475
   KEGG R01010

232. glycerol-3-phosphate: acyl-coa acyltransferase (16:0) (rxn10202_c0), EC 2.3.1.15
   H+ + Glycerol-3-phosphate + Palmitoyl-CoA -> CoA + 1-hexadecanoyl-sn-glycerol 3-phosphate  (cytosol)
   Genes: BMMGA3_RS05780 and BMMGA3_RS01805 and BMMGA3_RS07430

233. palmitoyl-1-acylglycerol-3-phosphate O-acyltransferase (rxn10211_c0), EC 2.3.1.51
   Palmitoyl-CoA + 1-hexadecanoyl-sn-glycerol 3-phosphate -> CoA + 1,2-dihexadecanoyl-sn-glycerol 3-phosphate  (cytosol)
   Genes: BMMGA3_RS10410

234. FACOAL170(ISO) (rxn05252_c0), EC 6.2.1.3
   ATP + CoA + fa11 -> PPi + AMP + fa11coa  (cytosol)
   Genes: BMMGA3_RS12425 and BMMGA3_RS02425

235. isohexadecanoyl-UDP-glucosyltransferase (monoglucosyl) (rxn10288_c0)
   UDP-glucose + 1,2-Diisohexadecanoyl-sn-glycerol <-> UDP + Monoglucosyl-1,2 diisohexadecanoylglycerol  (cytosol)
   Genes: BMMGA3_RS02340 and BMMGA3_RS09200 and BMMGA3_RS13505 and BMMGA3_RS09895

236. isohexadecanoyl-UDP-glucosyltransferase (diglucosyl) (rxn10279_c0)
   UDP-glucose + Monoglucosyl-1,2 diisohexadecanoylglycerol <-> UDP + Diglucosyl-1,2 diisohexadecanoylglycerol  (cytosol)
   Genes: BMMGA3_RS02340 and BMMGA3_RS09200 and BMMGA3_RS13505 and BMMGA3_RS09895

237. palmitoyl-UDP-glucosyltransferase (monoglucosyl) (rxn10280_c0)
   UDP-glucose + 1,2-Diacyl-sn-glycerol dihexadecanoyl <-> UDP + Monoglucosyl-1,2 dipalmitoylglycerol  (cytosol)
   Genes: BMMGA3_RS02340 and BMMGA3_RS09200 and BMMGA3_RS13505 and BMMGA3_RS09895

238. palmitoyl-UDP-glucosyltransferase (diglucosyl) (rxn10271_c0)
   UDP-glucose + Monoglucosyl-1,2 dipalmitoylglycerol <-> UDP + Diglucosyl-1,2 dipalmitoylglycerol  (cytosol)
   Genes: BMMGA3_RS02340 and BMMGA3_RS09200 and BMMGA3_RS13505 and BMMGA3_RS09895

239. FACOAL150(ISO) (rxn05249_c0), EC 6.2.1.3
   ATP + CoA + fa3 -> PPi + AMP + fa3coa  (cytosol)
   Genes: BMMGA3_RS12425 and BMMGA3_RS02425

240. Dihydrolipoamide:NAD+ oxidoreductase (rxn01241_c0), EC 1.8.1.4
   NAD + Dihydrolipoamide <-> NADH + H+ + Lipoamide  (cytosol)
   Genes: BMMGA3_RS10890 or BMMGA3_RS05145
   KEGG R01698

241. isohexadecanoyl-lipoteichoic acid synthesis (n=24), linked, N-acetylglucosamine substituted (rxn10315_c0), EC 2.7.8.-
   24 UDP-N-acetylglucosamine + Isohexadecanoyllipoteichoic acid (n=24), linked, unsubstituted <-> 24 UDP + Isohexadecanoyllipoteichoic acid (n=24), linked, N-acetyl-D-glucosamine  (cytosol)
   Genes: BMMGA3_RS14650

242. 8-methyl-trans-non-2-enoyl-ACP:NAD+ oxidoreductase (A-specific) (rxn05447_c0), EC 1.3.1.0
   NADH + H+ + 8-methyl-trans-non-2-enoyl-ACP -> NAD + 8-methyl-nonanoyl-ACP  (cytosol)
   Genes: BMMGA3_RS04535

243. 1,4-alpha-glucan-branching enzyme (rxn05740_c0)
   Phosphate + Glycogen <-> Glucose-1-phosphate + glycogen(n-1)  (cytosol)
   Genes: BMMGA3_RS13250

244. rxn04133 (rxn04133_c0)
   H2O + 5-Hydroxyisourate -> CO2 + H+ + Allantoin  (cytosol)
   KEGG R06064

245. isopentadecanoyl-UDP-glucosyltransferase (monoglucosyl) (rxn10286_c0)
   UDP-glucose + 1,2-Diisopentadecanoyl-sn-glycerol <-> UDP + Monoglucosyl-1,2 diisopentadecanoylglycerol  (cytosol)
   Genes: BMMGA3_RS02340 and BMMGA3_RS09200 and BMMGA3_RS13505 and BMMGA3_RS09895

246. isopentadecanoyl-UDP-glucosyltransferase (diglucosyl) (rxn10277_c0)
   UDP-glucose + Monoglucosyl-1,2 diisopentadecanoylglycerol <-> UDP + Diglucosyl-1,2 diisopentadecanoylglycerol  (cytosol)
   Genes: BMMGA3_RS02340 and BMMGA3_RS09200 and BMMGA3_RS13505 and BMMGA3_RS09895

247. Acetamide amidohydrolase (rxn00231_c0), EC 3.5.1.4
   H2O + Acetamide -> NH3 + Acetate  (cytosol)
   Genes: BMMGA3_RS14800 and BMMGA3_RS13550 and BMMGA3_RS16295 and BMMGA3_RS04885
   KEGG R00321

248. myristoyl-UDP-glucosyltransferase (monoglucosyl) (rxn10281_c0)
   UDP-glucose + 1,2-Diacyl-sn-glycerol ditetradecanoyl <-> UDP + Monoglucosyl-1,2 dimyristoylglycerol  (cytosol)
   Genes: BMMGA3_RS02340 and BMMGA3_RS09200 and BMMGA3_RS13505 and BMMGA3_RS09895

249. myristoyl-UDP-glucosyltransferase (diglucosyl) (rxn10272_c0)
   UDP-glucose + Monoglucosyl-1,2 dimyristoylglycerol <-> UDP + Diglucosyl-1,2 dimyristoylglycerol  (cytosol)
   Genes: BMMGA3_RS02340 and BMMGA3_RS09200 and BMMGA3_RS13505 and BMMGA3_RS09895

250. hydrogen peroxide reductase (thioredoxin) (rxn09296_c0), EC 1.11.1.-
   H2O2 + trdrd -> 2 H2O + trdox  (cytosol)
   Genes: BMMGA3_RS12400 and BMMGA3_RS03675 and BMMGA3_RS13905

251. myristoyl-lipoteichoic acid synthesis (n=24), linked, N-acetylglucosamine substituted (rxn10308_c0), EC 2.7.8.-
   24 UDP-N-acetylglucosamine + Myristoyllipoteichoic acid (n=24), linked, unsubstituted <-> 24 UDP + Myristoyllipoteichoic acid (n=24), linked, N-acetyl-D-glucosamine  (cytosol)
   Genes: BMMGA3_RS14650

252. Cystathionine L-homocysteine-lyase (deaminating) (rxn00950_c0), EC 4.4.1.8
   H2O + Cystathionine -> NH3 + Pyruvate + Homocysteine  (cytosol)
   Genes: BMMGA3_RS08300
   KEGG R01285

253. 2-Acetolactate pyruvate-lyase (carboxylating) (rxn02185_c0), EC 2.2.1.6
   TPP + ALCTT <-> Pyruvate + 2-Hydroxyethyl-ThPP  (cytosol)
   Genes: BMMGA3_RS12310 and BMMGA3_RS12305
   KEGG R03050

254. (S)-2-Aceto-2-hydroxybutanoate pyruvate-lyase (carboxylating) (rxn03194_c0), EC 2.2.1.6
   2-Oxobutyrate + 2-Hydroxyethyl-ThPP <-> TPP + 2-Aceto-2-hydroxybutanoate  (cytosol)
   Genes: BMMGA3_RS12310 and BMMGA3_RS12305
   KEGG R04673

255. trans-Octodec-2-enoyl-ACP:NAD+ oxidoreductase (A-specific) (rxn05464_c0), EC 1.3.1.0
   NADH + H+ + trans-Octodec-2-enoyl-ACP -> NAD + Octodecanoyl-ACP  (cytosol)
   Genes: BMMGA3_RS04535

256. 2-Methylpropanoyl-CoA:oxygen 2,3-oxidoreductase (rxn01923_c0), EC 1.3.99.2
   O2 + 2 Isobutyryl-CoA -> 2 H2O + 2 Methacrylyl-CoA  (cytosol)
   Genes: BMMGA3_RS01855 and BMMGA3_RS15625 and BMMGA3_RS08265 and BMMGA3_RS13925 and BMMGA3_RS15630 and BMMGA3_RS08170 and BMMGA3_RS07730 and BMMGA3_RS11440

257. isotetradecanoyl-lipoteichoic acid synthesis (n=24), linked, N-acetylglucosamine substituted (rxn10312_c0), EC 2.7.8.-
   24 UDP-N-acetylglucosamine + Isotetradecanoyllipoteichoic acid (n=24), linked, unsubstituted <-> 24 UDP + Isotetradecanoyllipoteichoic acid (n=24), linked, N-acetyl-D-glucosamine  (cytosol)
   Genes: BMMGA3_RS14650

258. TECA4S (rxn10197_c0)
   H2O + 30 UDP-glucose + 30 UDP-N-acetyl-D-galactosamine -> 30 UDP + 30 H+ + 30 UMP + tcam  (cytosol)

259. 4-hydroxy-benzyl-alcohol dehydrogenase (rxn12239_c0)
   NAD + 4-Hydroxy-benzylalcohol -> NADH + H+ + p-Hydroxybenzaldehyde  (cytosol)

260. CDP-glycerol:poly(glycerophosphate) glycerophosphotransferase (rxn10192_c0), EC 2.7.8.12
   45 CDPglycerol + N-Acetyl-beta-D-mannosaminyl-1,4-N-acetyl-D- glucosaminyldiphosphoundecaprenol -> 45 CMP + 45 H+ + Prenol-45n teichoic acid  (cytosol)

261. D-alanine-poly(phosphoribitol) ligase (rxn10191_c0), EC 6.1.1.13
   45 ATP + 45 D-Alanine + Prenol-45n teichoic acid -> 45 PPi + 45 AMP + 90 H+ + Prenol-45n teichoic acid-alanine substituted  (cytosol)

262. Poly(glycerol-phosphate) alpha-glucosyltransferase (rxn10193_c0), EC 2.4.1.52
   45 UDP-glucose + Prenol-45n teichoic acid -> 45 UDP + Prenol-45n teichoic acid-glucose substituted  (cytosol)

263. rxn12008 (rxn12008_c0), EC 2.5.1.-
   Isopentenyldiphosphate + all-trans-Heptaprenyl diphosphate -> PPi + H+ + Farnesylfarnesylgeraniol  (cytosol)
   KEGG R05611

264. 2-octaprenyl-6-methoxyphenol hydroxylase (rxn12224_c0)
   O2 + 2-Octaprenyl-6-methoxyphenol -> H2O + 2-Octaprenyl-6-methoxy-1,4-benzoquinone  (cytosol)

265. 2-octaprenylphenol hydroxylase (rxn12225_c0)
   O2 + 2 2-Octaprenylphenol -> 2 2-Octaprenyl-6-hydroxyphenol  (cytosol)

266. Adenosine 3',5'-bisphosphate 3'-phosphohydrolase (rxn00137_c0), EC 3.1.3.7
   H2O + Adenosine 3-5-bisphosphate -> Phosphate + AMP  (cytosol)
   KEGG R00188